One subsystem of 1496.5622.PATRIC.KEGGprot.bhi (csbl/cdifficile_diet_interactions), a genome-scale metabolic model of an organism or community that the file does not name: 9 reactions and 16 genes.
The model file names no subsystems; reactions are grouped by the subsystem or pathway that their identifiers have in BiGG, VMH, KEGG or MetaCyc, so a group may be only a fragment of its pathway.
Gene identifiers with a prefix, such as bthi:BTK_04255, appear to be sequence matches in KEGG and can belong to other species.

1. 2-(2-carboxy-4-methylthiazol-5-yl)ethyl phosphate isomerase, EC 5.3.99.10
   (2R,5Z)-4-methyl-5-[2-(phosphonatooxy)ethylidene]-2,5-dihydro-1,3-thiazole-2-carboxylate -> 2-(2-Carboxy-4-methylthiazol-5-yl)ethyl phosphate  (cytosol)
   Genes: bthi:BTK_04255

2. Hydroxyethylthiazole Kinase, EC 2.7.1.50
   4-Methyl-5--2-hydroxyethyl-thiazole + ATP <-> ADP + H+ + 4-Methyl-5--2-phosphoethyl-thiazole  (cytosol)
   Genes: cdf:CD630_16000 or bmet:BMMGA3_07545 or beo:BEH_07000

3. Tmp-Ppase, EC 2.5.1.3
   4-Methyl-5--2-phosphoethyl-thiazole + 4-Amino-2-methyl-5-diphosphomethylpyrimidine + H+ <-> Thiamine phosphate + PPi  (cytosol)
   Genes: pbj:VN24_01925 or cdf:CD630_17060 or cdf:CD630_16010

4. Rxnqt-4191.D, EC 3.1.3.-, 3.1.3.100, 3.1.3.2
   H2O + Thiamine phosphate -> Thiamin + Phosphate + H+  (cytosol)
   Genes: cdf:CD630_25760 or psuu:Psuf_007680 or elim:B2M23_06930 or pdc:CDIF630_03668 or llm:llmg_1854

5. Thiamine Pyrophosphokinase, EC 2.7.6.2
   ATP + Thiamin <-> AMP + TPP + H+  (cytosol)
   Genes: jpo:G7058_02120 or cdf:CD630_25740

6. Thiamin Diphosphate Phosphohydrolase, EC 3.6.1.15
   TPP + H2O <-> Phosphate + H+ + Thiamine phosphate  (cytosol)
   Genes: cdf:CD630_25760 or psuu:Psuf_007680 or elim:B2M23_06930 or pdc:CDIF630_03668

7. 1-Deoxy-D-Xylulose-5-Phosphate Synthase, EC 2.2.1.7
   Pyruvate + H+ + Glyceraldehyde3-phosphate -> CO2 + 1-deoxy-D-xylulose5-phosphate  (cytosol)
   Genes: cdc:CD196_1067

8. Hydroxymethylpyrimidine Kinase (Phosphorylating), EC 2.7.1.49
   Toxopyrimidine + ATP <-> ADP + H+ + 4-Amino-5-phosphomethyl-2-methylpyrimidine  (cytosol)
   Genes: cdf:CD630_15990

9. Hydroxymethylpyrimidine Phosphokinase, EC 2.7.4.7
   4-Amino-5-phosphomethyl-2-methylpyrimidine + ATP <-> ADP + 4-Amino-2-methyl-5-diphosphomethylpyrimidine  (cytosol)
   Genes: cdf:CD630_15990

Genes: pbj:VN24_01925, cdf:CD630_17060, cdf:CD630_16010, bthi:BTK_04255, cdf:CD630_16000, bmet:BMMGA3_07545, beo:BEH_07000, cdf:CD630_25760, psuu:Psuf_007680, elim:B2M23_06930, pdc:CDIF630_03668, llm:llmg_1854, cdc:CD196_1067, jpo:G7058_02120, cdf:CD630_25740, cdf:CD630_15990

Subsystem: Thiamine metabolism